Carbohydrates and related molecules in an organism or community that the file does not name
Subsystem of P3_A8 (Mvgnu/glyclact), a genome-scale metabolic model of an organism or community that the file does not name. It holds 19 reactions and 20 genes.
The model file names no subsystems; reactions are grouped by the subsystem or pathway that their identifiers have in BiGG, VMH, KEGG or MetaCyc, so a group may be only a fragment of its pathway.

1. Aldehyde dehydrogenase  propanal  NAD (ALDD3)
   H2O + NAD+ + Propanal → 2 H+ + NADH + Propionate (n-C3:0)  (cytosol)
   Genes: LAMEPOGC_03402

2. Aldehyde dehydrogenase  aminoacetaldehyde  NAD (ALDD31_1)
   Aminoacetaldehyde C2H5NO + H2O + NAD+ → Glycine + 2 H+ + NADH  (cytosol)
   Genes: LAMEPOGC_03402

3. Aldehyde dehydrogenase  methylmalonate semialdehyde  NAD (ALDD4x)
   H2O + S Methylmalonate semialdehyde + NAD+ → 2 H+ + Methylmalonate + NADH  (cytosol)
   Genes: LAMEPOGC_03402

4. Aldehyde dehydrogenase  pentanal  NAD (ALDD5), EC 1.2.1.19, 1.2.1.24, 1.2.1.3
   H2O + NAD+ + Pentanal → 2 H+ + NADH + Pentanoate  (cytosol)
   Genes: LAMEPOGC_03402

5. Aldehyde dehydrogenase  hexanal  NAD (ALDD6), EC 1.2.1.3, 1.2.1.36, 1.2.1.48, 1.2.1.5
   H2O + Hexanal + NAD+ → 2 H+ + Hexanoate (n-C6:0) + NADH  (cytosol)
   Genes: LAMEPOGC_03402

6. Arabinose reductase (ARABRr), EC 1.1.1.2, 1.1.1.21
   L-Arabinose + H+ + NADPH ⇌ L Arabinitol + NADP+  (cytosol)
   Genes: LAMEPOGC_03071 or LAMEPOGC_04955

7. Beta glucosidase  cellobiose (BG_CELLB), EC 3.2.1.21, 3.2.1.74
   Cellobiose + H2O → 2 D-Glucose  (extracellular space)
   Genes: LAMEPOGC_00935 or LAMEPOGC_05987

8. Beta glucosidase  methyl alpha D glucoside (BG_MADG), EC 3.2.1.21
   H2O + Alpha Methyl D glucoside → D-Glucose + Methanol  (extracellular space)
   Genes: LAMEPOGC_00935

9. Beta glucosidase (BG_MBDG), EC 3.2.1.21
   H2O + Beta Methylglucoside → D-Glucose + Methanol  (extracellular space)
   Genes: LAMEPOGC_00935

10. Glyoxalate carboligase (GLXCBL), EC 4.1.1.47
   2 Glyoxylate + H+ → 2 Hydroxy 3 oxopropanoate + CO2  (cytosol)

11. 2 hydroxy 3 oxopropionate reductase  NAD (HOXPRx), EC 1.1.1.60
   (R)-Glycerate + NAD+ ⇌ 2 Hydroxy 3 oxopropanoate + H+ + NADH  (cytosol)
   Genes: LAMEPOGC_01466

12. Gluconokinase (GNKr), EC 2.7.1.12
   ATP + D Gluconate ⇌ 6-Phospho-D-gluconate + ADP + H+  (cytosol)
   Genes: LAMEPOGC_03208

13. Inositol catabolic reactions  lumped (INSCR)
   2-Inosose + ATP → ADP + Dihydroxyacetone phosphate + 2 H+ + Malonate semialdehyde  (cytosol)
   Genes: LAMEPOGC_06028 and LAMEPOGC_06029 and LAMEPOGC_06030 and LAMEPOGC_06033

14. Alpha N arabinofuranosidase (LAAF)
   Alpha L Arabinan + 3 H2O → 3 L-Arabinose  (extracellular space)
   Genes: LAMEPOGC_01630 or LAMEPOGC_05962

15. Methyl cis aconitase (MCA)
   2-Methylcitrate ⇌ Methylisocitrate  (cytosol)

16. Maltodextrin glucosidase  dextrin (MLTG6)
   Dextrin + 2 H2O → 2 D-Glucose  (cytosol)
   Genes: LAMEPOGC_03582

17. B phosphoglucomutase (PGMT_B), EC 5.4.2.6
   Beta D glucose 6 phosphate ⇌ Beta D Glucose 1 phosphate  (cytosol)
   Genes: LAMEPOGC_00944

18. Salicin 6 phosphate glucohydrolase (S6PG), EC 3.2.1.86
   H2O + Salicin 6-phosphate → 2 Hydroxymethyl phenol + D-Glucose 6-phosphate  (cytosol)
   Genes: LAMEPOGC_02135 or LAMEPOGC_03907

19. Succinate dehydrogenase (SUCD5_BS)
   FADH2 [cytosol] + 2 H+ [extracellular space] + Menaquinone 7 [cytosol] → FAD [cytosol] + 2 H+ [cytosol] + Menaquinol 7 [cytosol]
   Genes: LAMEPOGC_02777 and LAMEPOGC_02778 and LAMEPOGC_02779